Porphyrin and chlorophyll metabolism in Prevotella denticola (metagenomic species pangenome msp_1793)
Subsystem of Gut microbiome atlas model msp_1793, a genome-scale metabolic model of Prevotella denticola (metagenomic species pangenome msp_1793). It holds 28 reactions.
The model file names no subsystems; reactions are grouped by the subsystem or pathway that their identifiers have in BiGG, VMH, KEGG or MetaCyc, so a group may be only a fragment of its pathway.

1. 5-Aminolevulinate hydro-lyase(adding 5-aminolevulinate and, EC 4.2.1.24
   2 5-Aminolevulinate => 2 H2O + H+ + Porphobilinogen  (cytosol)

2. Porphobilinogen ammonia-lyase (polymerizing), EC 2.5.1.61, 4.3.1.8
   H2O + 4 Porphobilinogen => 4 NH3 + Hydroxymethylbilane  (cytosol)

3. Hydroxymethylbilane hydro-lyase(cyclizing), EC 4.2.1.75
   Hydroxymethylbilane <=> H2O + UroporphyrinogenIII  (cytosol)

4. Uroporphyrinogen-III carboxy-lyase, EC 4.1.1.37
   4 H+ + UroporphyrinogenIII <=> 4 CO2 + CoproporphyrinogenIII  (cytosol)

5. coproporphyrinogen-III:S-adenosyl-L-methionine, EC 1.3.99.22
   2 S-Adenosyl-L-methionine + CoproporphyrinogenIII <=> 2 CO2 + 2 L-Methionine + ProtoporphyrinogenIX + 2 5'-Deoxyadenosine  (cytosol)

6. (S)-4-Amino-5-oxopentanoate 4,5-aminomutase, EC 5.4.3.8
   5-Aminolevulinate <=> L-Glutamate1-semialdehyde  (cytosol)

7. L-glutamate-semialdehyde: NADP+, EC 1.2.1.70
   NADPH + H+ + L-Glutamyl-tRNA-Glu <=> NADP + L-Glutamate1-semialdehyde + tRNA-Glu  (cytosol)

8. L-Glutamate:tRNA(Glu) ligase (AMP-forming), EC 6.1.1.17, 6.1.1.24
   ATP + L-Glutamate + H+ + tRNA-Glu => PPi + AMP + L-Glutamyl-tRNA-Glu  (cytosol)

9. Bilirubin:NAD+ oxidoreductase, EC 1.3.1.24
   NADH + H+ + Biliverdin => NAD + Bilirubin  (cytosol)

10. Bilirubin:NADP+ oxidoreductase, EC 1.3.1.24
   NADPH + H+ + Biliverdin => NADP + Bilirubin  (cytosol)

11. S-Adenosyl-L-methionine:uroporphyrin-III C-methyltransferase, EC 4.99.1.4
   2 H+ + Siroheme => Sirohydrochlorin + Fe2+  (cytosol)

12. S-Adenosyl-L-methionine:uroporphyrin-III C-methyltransferase, EC 1.3.1.76, 2.1.1.107
   NADH + H+ + Sirohydrochlorin => NAD + Precorrin 2  (cytosol)

13. Protoporphyrin ferro-lyase, EC 4.99.1.1
   Protoporphyrin + Fe2+ => Heme + 2 H+  (cytosol)

14. alpha-ribazole 5-phosphate phosphatase, EC 3.1.3.73
   H2O + alpha-Ribazole 5'-phosphate => Phosphate + H+ + alpha-Ribazole  (cytosol)

15. Uroporphyrinogen I carboxy-lyase, EC 4.1.1.37
   4 H+ + UroporphyrinogenI <=> 4 CO2 + CoproporphyrinogenI  (cytosol)

16. S-Adenosyl-L-methionine:1-precorrin-6Y C5,15-methyltransferase, EC 2.1.1.132
   2 S-Adenosyl-L-methionine + Precorrin 6B <=> CO2 + 2 S-Adenosyl-homocysteine + 2 H+ + Precorrin 8  (cytosol)

17. precorrin-6Y:NADP+ oxidoreductase, EC 1.3.1.54
   NADP + Precorrin 6B <=> NADPH + H+ + Precorrin 6A  (cytosol)

18. adenosylcobyric acid synthase (glutamine-hydrolysing), EC 6.3.5.10
   4 H2O + 4 ATP + 4 L-Glutamine + Adenosyl cobyrinate diamide <=> 4 ADP + 4 Phosphate + 4 L-Glutamate + 4 H+ + Adenosylcobyric acid  (cytosol)

19. adenosylcobyric acid:(R)-1-aminopropan-2-yl phosphate ligase, EC 6.3.1.10
   ATP + (R)-1-Aminopropan-2-yl phosphate + Adenosylcobyric acid <=> ADP + Phosphate + 2 H+ + Adenosyl cobinamide phosphate  (cytosol)

20. Adenosyl cobinamide kinase, EC 2.7.1.156
   ADP + H+ + Adenosyl cobinamide phosphate => ATP + Adenosyl cobinamide  (cytosol)

21. ATP:cobinamide Cobeta-adenosyltransferase, EC 2.5.1.17
   Triphosphate + Adenosyl cobinamide => ATP + Cobinamide  (cytosol)

22. adenosylcobyric acid:(R)-1-aminopropan-2-ol ligase (ADP-forming), EC 6.3.1.10
   ADP + Phosphate + H+ + Adenosyl cobinamide => ATP + 1-Aminopropan-2-ol + Adenosylcobyric acid  (cytosol)

23. Adenosyl cobinamide phosphate guanyltransferase, EC 2.7.7.62
   GTP + H+ + Adenosyl cobinamide phosphate <=> PPi + Adenosylcobinamide-GDP  (cytosol)

24. rxn04413, EC 2.7.1.156
   GDP + H+ + Adenosyl cobinamide phosphate => GTP + Adenosyl cobinamide  (cytosol)

25. precorrin-6A reductase, EC 1.3.1.54
   NADPH + H+ + Cobalt-precorrin 6 <=> NADP + Cobalt-precorrin 6B  (cytosol)

26. L-threonine-O-3-phosphate carboxy-lyase, EC 4.1.1.81
   H+ + L-Threonine phosphate => CO2 + (R)-1-Aminopropan-2-yl phosphate  (cytosol)

27. cob(I)alamin adenosyltransferase, EC 2.5.1.17
   ATP + Cbl <=> Calomide + Triphosphate  (cytosol)

28. ATP:cob(I)yrinic acid-a,c-diamide Cobeta-adenosyltransferase, EC 2.5.1.17
   Triphosphate + Adenosyl cobyrinate diamide => ATP + Cob(I)yrinate diamide  (cytosol)